Cardiolipin Biosynthesis CL(14:0/22:5(4Z,7Z,10Z,13Z,16Z)/14:0/18:4(6Z,9Z,12Z,15Z)) (SMP0221054)

Organism: Homo sapiens
Category: Metabolite Pathway / Metabolic

Description
Cardiolipin (CL) is an important component of the inner mitochondrial membrane where it constitutes about 20% of the total lipid composition. It is essential for the optimal function of numerous enzymes that are involved in mitochondrial energy metabolism (Wikipedia). Cardiolipin biosynthesis occurs mainly in the mitochondria, but there also exists an alternative synthesis route for CDP-diacylglycerol that takes place in the endoplasmic reticulum. This second route may supplement this pathway. All membrane-localized enzymes are coloured dark green in the image. First, dihydroxyacetone phosphate (or glycerone phosphate) from glycolysis is used by the cytosolic enzyme glycerol-3-phosphate dehydrogenase [NAD(+)] to synthesize sn-glycerol 3-phosphate. Second, the mitochondrial outer membrane enzyme glycerol-3-phosphate acyltransferase esterifies an acyl-group to the sn-1 position of sn-glycerol 3-phosphate to form 1-acyl-sn-glycerol 3-phosphate (lysophosphatidic acid or LPA). Third, the enzyme 1-acyl-sn-glycerol-3-phosphate acyltransferase converts LPA into phosphatidic acid (PA or 1,2-diacyl-sn-glycerol 3-phosphate) by esterifying an acyl-group to the sn-2 position of the glycerol backbone. PA is then transferred to the inner mitochondrial membrane to continue cardiolipin synthesis. Fourth, magnesium-dependent phosphatidate cytidylyltransferase catalyzes the conversion of PA into CDP-diacylglycerol. Fifth, CDP-diacylglycerol--glycerol-3-phosphate 3-phosphatidyltransferase synthesizes phosphatidylglycerophosphate (PGP). Sixth, phosphatidylglycerophosphatase and protein-tyrosine phosphatase dephosphorylates PGP to form phosphatidylglycerol (PG). Last, cardiolipin synthase catalyzes the synthesis of cardiolipin by transferring a phosphatidyl group from a second CDP-diacylglycerol to PG. It requires a divalent metal cation cofactor.

Proteins
Glycerol-3-phosphate dehydrogenase [NAD(+)], cytoplasmic (GPD1, P21695); 1-Acyl-sn-glycerol-3-phosphate acyltransferase epsilon (AGPAT5, Q9NUQ2); Phosphatidate cytidylyltransferase 2 (CDS2, O95674); CDP-diacylglycerol--glycerol-3-phosphate 3-phosphatidyltransferase, mitochondrial (PGS1, Q32NB8); Phosphatidylglycerophosphatase and protein-tyrosine phosphatase 1 (PTPMT1, Q8WUK0); Cardiolipin synthase (CRLS1, Q9UJA2)

Metabolites
CDP-DG(14:0/18:1(9Z)); Cytidine monophosphate; Cytidine triphosphate; Dihydroxyacetone phosphate; Glycerol 3-phosphate; LysoPA(14:0/0:0); NAD; NADH; Oleoyl-CoA; PA(14:0/18:1(9Z)); PG(16:0/16:0); PGP(14:0/18:1(9Z)); Tetradecanoyl-CoA 

Reactions among these elements
1. Dihydroxyacetone phosphate + NADH => Glycerol 3-phosphate + NAD; catalyst: Glycerol-3-phosphate dehydrogenase [NAD(+)], cytoplasmic (GPD1)
2. CDP-DG(14:0/18:1(9Z)) + Glycerol 3-phosphate => PGP(14:0/18:1(9Z)) + Cytidine monophosphate; catalyst: CDP-diacylglycerol--glycerol-3-phosphate 3-phosphatidyltransferase, mitochondrial
3. Tetradecanoyl-CoA  + Glycerol 3-phosphate => Coenzyme A + LysoPA(14:0/0:0); catalyst: Glycerol-3-phosphate acyltransferase (GPAM), glycerol-3-phosphate acyltransferase
4. LysoPA(14:0/0:0) + Oleoyl-CoA => Coenzyme A + PA(14:0/18:1(9Z)); catalyst: 1-Acyl-sn-glycerol-3-phosphate acyltransferase epsilon

References
PMID 16678169, PMID 21173190, PMID 22409430, PMID 18238778, PMID 16460752, PMID 24549054, PMID 7772607, PMID 14702039, PMID 17974005